One subsystem of EMBL GEMs Catenibacterium mitsuokai DSM 15897, a genome-scale metabolic model of Catenibacterium mitsuokai DSM 15897: 59 reactions and 63 genes.
The model file names no subsystems; reactions are grouped by the subsystem or pathway that their identifiers have in BiGG, VMH, KEGG or MetaCyc, so a group may be only a fragment of its pathway.

1. 2  hydroxymethyl phenol transport inout via proton symport
   H+ [extracellular space] + 2 Hydroxymethyl phenol [extracellular space] <-> H+ [cytosol] + 2 Hydroxymethyl phenol [cytosol]

2. 2 Phosphoglycolate transport inout via proton symport
   H+ [extracellular space] + 2-Phosphoglycolate [extracellular space] <-> 2-Phosphoglycolate [cytosol] + H+ [cytosol]

3. 5 Methylthio D ribose transport inout via proton symport
   5-Methylthio-D-ribose [extracellular space] + H+ [extracellular space] <-> 5-Methylthio-D-ribose [cytosol] + H+ [cytosol]

4. N acetyl D mannosamine proton symport
   N-Acetyl-D-mannosamine [extracellular space] + H+ [extracellular space] -> N-Acetyl-D-mannosamine [cytosol] + H+ [cytosol]

5. L-alanine transport via ABC system
   ATP [cytosol] + H2O [cytosol] + L-Alanine [extracellular space] -> ADP [cytosol] + L-Alanine [cytosol] + H+ [cytosol] + Phosphate [cytosol]
   Genes: NQ499_RS04900 and NQ499_RS04905 and NQ499_RS04910 and NQ499_RS04915 and NQ499_RS04920

6. Arbutin transport via PEPPyr PTS
   Phosphoenolpyruvate [cytosol] + Arbutin [extracellular space] -> Arbutin 6-phosphate [cytosol] + Pyruvate [cytosol]
   Genes: NQ499_RS05440 and WP_006504743.1 and NQ499_RS12640

7. L asparagine reversible transport via proton symport
   L-Asparagine [extracellular space] + H+ [extracellular space] <-> L-Asparagine [cytosol] + H+ [cytosol]

8. Beta Alanine transport in via proton symport
   Beta-Alanine [extracellular space] + H+ [extracellular space] -> Beta-Alanine [cytosol] + H+ [cytosol]
   Genes: NQ499_RS04370

9. Calcium efflux  via ABC system, EC 3.6.3, 3.6.3.8
   ATP [cytosol] + Calcium [cytosol] + H2O [cytosol] -> ADP [cytosol] + H+ [cytosol] + Phosphate [cytosol] + Calcium [extracellular space]
   Genes: WP_006505530.1

10. Cadmium transport out via ABC system, EC 3.6.3.46
   ATP [cytosol] + Cadmium [cytosol] + H2O [cytosol] -> ADP [cytosol] + H+ [cytosol] + Phosphate [cytosol] + Cadmium [extracellular space]
   Genes: NQ499_RS03515 or NQ499_RS11860

11. Cobalt transport via ABC system
   ATP [cytosol] + H2O [cytosol] + Co2+ [extracellular space] -> ADP [cytosol] + Co2+ [cytosol] + H+ [cytosol] + Phosphate [cytosol]
   Genes: NQ499_RS03425 and NQ499_RS03430 and NQ499_RS03435

12. Copper export via ATPase, EC 3.6.3.4
   ATP [cytosol] + Cu2+ [cytosol] + H2O [cytosol] -> ADP [cytosol] + H+ [cytosol] + Phosphate [cytosol] + Cu2+ [extracellular space]
   Genes: NQ499_RS11860

13. Diacetyl transport out via proton antiport
   H+ [extracellular space] + Diacetyl [cytosol] -> H+ [cytosol] + Diacetyl [extracellular space]

14. Dodecanoate transport via proton symport
   Dodecanoate (n-C12:0) [periplasm] + H+ [periplasm] -> Dodecanoate (n-C12:0) [cytosol] + H+ [cytosol]

15. Dextrin transport in via proton symport
   H+ [extracellular space] + Dextrin [extracellular space] -> H+ [cytosol] + Dextrin [cytosol]

16. Dipeptide transport via ABC system  cgly
   ATP [cytosol] + H2O [cytosol] + Cys-Gly [extracellular space] -> ADP [cytosol] + Cys-Gly [cytosol] + H+ [cytosol] + Phosphate [cytosol]
   Genes: NQ499_RS12250 and NQ499_RS12255 and NQ499_RS12260 and NQ499_RS11340

17. D-serine transport via proton symport
   H+ [extracellular space] + D-Serine [extracellular space] <-> H+ [cytosol] + D-Serine [cytosol]

18. Iron (II) transport via ABC system
   ATP [cytosol] + H2O [cytosol] + Fe2+ [extracellular space] -> ADP [cytosol] + Fe2+ [cytosol] + H+ [cytosol] + Phosphate [cytosol]
   Genes: obgE or feoB or (NQ499_RS00460 and WP_040389833.1)

19. Ferric iron uptake, plasma membrane
   Fe3+ [extracellular space] -> Fe3+ [cytosol]

20. Folate transport via proton simport
   H+ [extracellular space] + Folate [extracellular space] <-> H+ [cytosol] + Folate [cytosol]

21. D-fructose transport via PEP:Pyr PTS
   Phosphoenolpyruvate [cytosol] + D-Fructose [extracellular space] -> D-Fructose 1-phosphate [cytosol] + Pyruvate [cytosol]
   Genes: NQ499_RS05660 or (NQ499_RS10400 and NQ499_RS10405) or (NQ499_RS05660 and WP_006504743.1 and NQ499_RS12640)

22. D-galactose transport via ABC system, EC 3.6.3.17
   ATP [cytosol] + H2O [cytosol] + D-Galactose [extracellular space] -> ADP [cytosol] + D-Galactose [cytosol] + H+ [cytosol] + Phosphate [cytosol]
   Genes: NQ499_RS05255 and NQ499_RS07150 and NQ499_RS07145

23. D-glucosamine transport via PEP:Pyr PTS
   Phosphoenolpyruvate [cytosol] + D-Glucosamine [extracellular space] -> D-Glucosamine 6-phosphate [cytosol] + Pyruvate [cytosol]
   Genes: WP_006504743.1 and NQ499_RS00290 and NQ499_RS12640

24. D-glucose transport via PEP:Pyr PTS
   Phosphoenolpyruvate [cytosol] + D-Glucose [extracellular space] -> D-Glucose 6-phosphate [cytosol] + Pyruvate [cytosol]
   Genes: (NQ499_RS00290 and NQ499_RS01150) or (WP_006504743.1 and NQ499_RS12640 and NQ499_RS01150) or (NQ499_RS00290 and NQ499_RS10125 and NQ499_RS01150)

25. L-glutamate transport via ABC system, EC 3.6.3.21
   ATP [cytosol] + H2O [cytosol] + L-Glutamate [extracellular space] -> ADP [cytosol] + L-Glutamate [cytosol] + H+ [cytosol] + Phosphate [cytosol]
   Genes: NQ499_RS10200 and NQ499_RS07805

26. L glutamate transport via proton symport  reversible
   L-Glutamate [extracellular space] + H+ [extracellular space] <-> L-Glutamate [cytosol] + H+ [cytosol]
   Genes: NQ499_RS05940

27. Hydroquinone transport inout via proton symport
   H+ [extracellular space] + Hydroquinone [extracellular space] <-> H+ [cytosol] + Hydroquinone [cytosol]

28. Indoleacetaldehyde transport  extracellular
   Indole 3 acetaldehyde [cytosol] <-> Indole 3 acetaldehyde [extracellular space]

29. L-isoleucine transport via ABC system
   ATP [cytosol] + H2O [cytosol] + L-Isoleucine [extracellular space] -> ADP [cytosol] + H+ [cytosol] + L-Isoleucine [cytosol] + Phosphate [cytosol]
   Genes: NQ499_RS04900 and NQ499_RS04905 and NQ499_RS04910 and NQ499_RS04915 and NQ499_RS04920

30. L isoleucine reversible transport via proton symport
   H+ [extracellular space] + L-Isoleucine [extracellular space] <-> H+ [cytosol] + L-Isoleucine [cytosol]
   Genes: NQ499_RS13495 and NQ499_RS13490

31. Lactose transport via PEP:Pyr PTS
   Phosphoenolpyruvate [cytosol] + Lactose [extracellular space] -> Pyruvate [cytosol] + Lactose-6-phosphate [cytosol]
   Genes: NQ499_RS00155 and NQ499_RS00160

32. L-leucine transport via ABC system
   ATP [cytosol] + H2O [cytosol] + L-Leucine [extracellular space] -> ADP [cytosol] + H+ [cytosol] + L-Leucine [cytosol] + Phosphate [cytosol]
   Genes: NQ499_RS04900 and NQ499_RS04905 and NQ499_RS04910 and NQ499_RS04915 and NQ499_RS04920

33. L leucine reversible transport via proton symport
   H+ [extracellular space] + L-Leucine [extracellular space] <-> H+ [cytosol] + L-Leucine [cytosol]
   Genes: NQ499_RS13495 and NQ499_RS13490

34. MALTHPabc
   ATP [cytosol] + H2O [cytosol] + Maltoheptaose [extracellular space] -> ADP [cytosol] + H+ [cytosol] + Maltoheptaose [cytosol] + Phosphate [cytosol]

35. Maltose transport via PEP:Pyr PTS
   Phosphoenolpyruvate [cytosol] + Maltose [extracellular space] -> Maltose 6'-phosphate [cytosol] + Pyruvate [cytosol]
   Genes: WP_006504743.1 and NQ499_RS00275 and NQ499_RS12640

36. MAN1P transport inout via proton symport
   H+ [extracellular space] + D-Mannose 1-phosphate [extracellular space] <-> H+ [cytosol] + D-Mannose 1-phosphate [cytosol]

37. D-mannose transport via PEP:Pyr PTS
   Phosphoenolpyruvate [cytosol] + D-Mannose [extracellular space] -> D-Mannose 6-phosphate [cytosol] + Pyruvate [cytosol]
   Genes: NQ499_RS10400 or (WP_006504743.1 and NQ499_RS12640 and NQ499_RS10400)

38. L-methionine transport via ABC system
   ATP [cytosol] + H2O [cytosol] + L-Methionine [extracellular space] -> ADP [cytosol] + H+ [cytosol] + L-Methionine [cytosol] + Phosphate [cytosol]
   Genes: NQ499_RS00385 and NQ499_RS00375 and WP_081455810.1

39. Magnesium transport in/out via permease (no H+)
   Magnesium [extracellular space] -> Magnesium [cytosol]
   Genes: mgtE

40. Molybdate transport via ABC system, EC 3.6.3.29
   ATP [cytosol] + H2O [cytosol] + Molybdate [extracellular space] -> ADP [cytosol] + H+ [cytosol] + Molybdate [cytosol] + Phosphate [cytosol]
   Genes: modA and NQ499_RS08600 and WP_081455785.1

41. Ammonia ireversible transport (periplasm)
   H+ [periplasm] + Ammonium [periplasm] -> H+ [cytosol] + Ammonium [cytosol]
   Genes: NQ499_RS11890

42. Octadecanoate transport via proton symport
   H+ [periplasm] + Octadecanoate (n-C18:0) [periplasm] -> H+ [cytosol] + Octadecanoate (n-C18:0) [cytosol]

43. Octadecenoate transport via proton symport
   H+ [periplasm] + Octadecenoate (n-C18:1) [periplasm] -> H+ [cytosol] + Octadecenoate (n-C18:1) [cytosol]

44. Phosphate transport via ABC system, EC 3.6.3.27
   ATP [cytosol] + H2O [cytosol] + Phosphate [extracellular space] -> ADP [cytosol] + H+ [cytosol] + 2 Phosphate [cytosol]
   Genes: pstB or (NQ499_RS00570 and pstA and pstC and NQ499_RS12800 and pstB)

45. Phosphate transport in/out via three Na+ symporter
   3 Sodium [extracellular space] + Phosphate [extracellular space] -> 3 Sodium [cytosol] + Phosphate [cytosol]
   Genes: NQ499_RS04090

46. Raffinose transport in via proton symport
   H+ [extracellular space] + Raffinose [extracellular space] -> H+ [cytosol] + Raffinose [cytosol]

47. Riboflavin transport in via proton symport
   H+ [extracellular space] + Riboflavin [extracellular space] -> H+ [cytosol] + Riboflavin [cytosol]
   Genes: NQ499_RS10070

48. Salicin transport via PEP:Pyr PTS
   Phosphoenolpyruvate [cytosol] + Salicin [extracellular space] -> Pyruvate [cytosol] + Salicin 6-phosphate [cytosol]
   Genes: NQ499_RS05440 and WP_006504743.1 and NQ499_RS12640

49. Sulfate transport in via proton symport
   H+ [extracellular space] + Sulfate [extracellular space] -> H+ [cytosol] + Sulfate [cytosol]
   Genes: WP_006506589.1 or NQ499_RS12830

50. Spermidine transport via ABC system, EC 3.6.3.31
   ATP [cytosol] + H2O [cytosol] + Spermidine [extracellular space] -> ADP [cytosol] + H+ [cytosol] + Phosphate [cytosol] + Spermidine [cytosol]
   Genes: NQ499_RS08465 and NQ499_RS08470 and NQ499_RS08475 and potA

51. Sulfur diffusion
   Sulfur [extracellular space] <-> Sulfur [cytosol]
   Genes: none (spontaneous)

52. Sucrose transport via PEP:Pyr PTS
   Phosphoenolpyruvate [cytosol] + Sucrose [extracellular space] -> Pyruvate [cytosol] + Sucrose 6-phosphate [cytosol]
   Genes: NQ499_RS01235 or (WP_006504743.1 and NQ499_RS12640 and NQ499_RS01235)

53. Sulfate transport via ABC system, EC 3.6.3.25
   ATP [cytosol] + H2O [cytosol] + Sulfate [extracellular space] -> ADP [cytosol] + H+ [cytosol] + Phosphate [cytosol] + Sulfate [cytosol]
   Genes: NQ499_RS12830

54. Trehalose transport via PEP:Pyr PTS, EC 2.7.1.69
   Phosphoenolpyruvate [cytosol] + Trehalose [extracellular space] -> Pyruvate [cytosol] + Alpha,alpha'-Trehalose 6-phosphate [cytosol]
   Genes: WP_006504743.1 and NQ499_RS12640 and NQ499_RS01235

55. L tryptophan reversible transport via proton symport
   H+ [extracellular space] + L-Tryptophan [extracellular space] <-> H+ [cytosol] + L-Tryptophan [cytosol]

56. Tetradecanoate transport via proton symport
   H+ [periplasm] + Tetradecanoate (n-C14:0) [periplasm] -> H+ [cytosol] + Tetradecanoate (n-C14:0) [cytosol]

57. L-valine transport via ABC system
   ATP [cytosol] + H2O [cytosol] + L-Valine [extracellular space] -> ADP [cytosol] + H+ [cytosol] + Phosphate [cytosol] + L-Valine [cytosol]
   Genes: NQ499_RS04900 and NQ499_RS04905 and NQ499_RS04910 and NQ499_RS04915 and NQ499_RS04920

58. L valine reversible transport via proton symport
   H+ [extracellular space] + L-Valine [extracellular space] <-> H+ [cytosol] + L-Valine [cytosol]
   Genes: NQ499_RS13495 and NQ499_RS13490

59. Xanthine transport in via proton symport
   H+ [extracellular space] + Xanthine [extracellular space] -> H+ [cytosol] + Xanthine [cytosol]
   Genes: NQ499_RS07540

Subsystem: Transport